bin78.mdl (vicru93/Community-scale-metabolic-modelling-in-AD): Oxidative Phosphorylation
Organism: an organism or community that the file does not name
3 reactions and 3 genes.
The model file names no subsystems; reactions are grouped by the subsystem or pathway that their identifiers have in BiGG, VMH, KEGG or MetaCyc, so a group may be only a fragment of its pathway.

1. succinate dehyrdogenase (rxn10126_c0)
   FADH2 + Ubiquinone-8 -> FAD + H+ + Ubiquinol-8  (cytosol)
   Genes: bin78.fa_assembly.RAST.CDS.988_mRNA and bin78.fa_assembly.RAST.CDS.988

2. NADH dehydrogenase (menaquinone-8 & 0 protons) (rxn08971_c0), EC 1.6.5.3
   NADH + H+ + Menaquinone 8 -> NAD + Menaquinol 8  (cytosol)
   Genes: bin78.fa_assembly.RAST.CDS.1684

3. quinone reductase (rxn08976_c0), EC 1.6.5.2, 1.6.5.3
   NADH + H+ + 2-Demethylmenaquinone 8 -> NAD + 2-Demethylmenaquinol 8  (cytosol)
   Genes: bin78.fa_assembly.RAST.CDS.1684